Nucleotide Metabolism in Escherichia coli (genome 562.46200)
Subsystem of BiGGr 562_46200, a genome-scale metabolic model of Escherichia coli (genome 562.46200). It holds 9 reactions and 9 genes.
The model file names no subsystems; reactions are grouped by the subsystem or pathway that their identifiers have in BiGG, VMH, KEGG or MetaCyc, so a group may be only a fragment of its pathway.

1. cytidine kinase (GTP) (CYTDK2_1)
   cytidine + GTP(4-) -> cytidine 5'-monophosphate(2-) + GDP(3-) + hydron  (cytosol)
   Genes: AFEMPKIA_01709

2. deoxyuridine phosphorylase (DURIPP_1)
   2'-deoxyuridine + phosphate <-> 2-deoxy-alpha-D-ribose 1-phosphate(2-) + uracil  (cytosol)
   Genes: AFEMPKIA_03764 or AFEMPKIA_03762

3. purine-nucleoside phosphorylase (Deoxyadenosine) (PUNP2_1)
   2'-deoxyadenosine + phosphate <-> 2-deoxy-alpha-D-ribose 1-phosphate(2-) + adenine  (cytosol)
   Genes: AFEMPKIA_03762

4. uridine kinase (ATP:Uridine) (URIK1_1)
   ATP(4-) + uridine -> ADP(3-) + hydron + uridine 5'-monophosphate(2-)  (cytosol)
   Genes: AFEMPKIA_01709

5. Nucleoside triphosphate pyrophosphorylase (gtp) (NTPP2_1)
   GTP(4-) + H2O -> guanosine 5'-monophosphate(2-) + hydron + diphosphate(3-)  (cytosol)
   Genes: AFEMPKIA_03650 or AFEMPKIA_01031

6. ADPribose diphosphatase (ADPRDP_1)
   ADP-D-ribose(2-) + H2O -> adenosine 5'-monophosphate(2-) + 2 hydron + D-ribofuranose 5-phosphate(2-)  (cytosol)
   Genes: AFEMPKIA_00356 or AFEMPKIA_00712

7. Nucleoside triphosphate pyrophosphorylase (itp) (NTPP9_1)
   H2O + ITP(4-) -> hydron + IMP(2-) + diphosphate(3-)  (cytosol)
   Genes: AFEMPKIA_00803

8. Nucleoside triphosphate pyrophosphorylase (xtp) (NTPP11_1)
   H2O + XTP(4-) -> hydron + diphosphate(3-) + 5'-xanthylate(2-)  (cytosol)
   Genes: AFEMPKIA_00803

9. pyridoxamine kinase (ATPX5P)
   ATP(4-) + pyridoxaminium(1+) -> ADP(3-) + hydron + pyridoxamine 5'-phosphate(1-)  (cytosol)
   Genes: AFEMPKIA_01364